GCA_040096145.1 (dienerlab/2026_strain_course): ubiquinol-8 biosynthesis (eukaryotic)
Organism: an organism or community that the file does not name
15 reactions and 4 genes.

1. chorismate pyruvate-lyase (4-hydroxybenzoate-forming) (rxn00966_c0), EC 4.1.3.40
   Chorismate -> Pyruvate + 4-Hydroxybenzoate  (cytosol)
   Genes: JBBMFH010000030_1_29

2. all-trans-octaprenyl-diphosphate:4-hydroxybenzoate 3-octaprenyltransferase (rxn03893_c0), EC 2.5.1.39
   4-Hydroxybenzoate + Farnesylfarnesylgeraniol -> PPi + H+ + 3-Octaprenyl-4-hydroxybenzoate  (cytosol)
   Genes: JBBMFH010000030_1_28

3. rxn03894 (rxn03894_c0), EC 2.5.1.39
   4-Hydroxybenzoate + all-trans-Hexaprenyl diphosphate -> PPi + H+ + 3-Hexaprenyl-4-hydroxybenzoate  (cytosol)
   Genes: JBBMFH010000030_1_28

4. solanesyl-diphosphate:4-hydroxybenzoate nonaprenyltransferase (rxn05034_c0), EC 2.5.1.39
   4-Hydroxybenzoate + Solanesyl diphosphate -> PPi + H+ + Nonaprenyl-4-hydroxybenzoate  (cytosol)
   Genes: JBBMFH010000030_1_28

5. S-adenosyl-L-methionine:3-hexaprenyl-4,5-dihydroxylate O-methyltransferase (rxn03224_c0), EC 2.1.1.114
   S-Adenosyl-L-methionine + 3-Hexaprenyl-4,5-dihydroxybenzoate <-> H+ + S-Adenosyl-homocysteine + 3-Hexaprenyl-4-hydroxy-5-methoxybenzoate  (cytosol)
   Genes: JBBMFH010000001_1_289

6. S-adenosyl-L-methionine:2-nonaprenyl-3-methyl-5-hydroxy-6-methoxy-1,4-benzoquinone 3-O-methyltransferase (rxn05003_c0), EC 2.1.1.64
   S-Adenosyl-L-methionine + 3-Demethylubiquinone-9 <-> S-Adenosyl-homocysteine + Ubiquinone-9  (cytosol)
   Genes: JBBMFH010000001_1_289

7. 5-demethylubiquinone-8 methyltransferase (rxn08353_c0), EC 2.1.1.64
   S-Adenosyl-L-methionine + 2-Octaprenyl-3-methyl-5-hydroxy-6-methoxy-1,4-benzoquinol <-> H+ + S-Adenosyl-homocysteine + Ubiquinol-8  (cytosol)
   Genes: JBBMFH010000001_1_289

8. 3-demethylubiquinone-9 3-o-methyltransferase (rxn11946_c0), EC 2.1.1.64
   S-Adenosyl-L-methionine + 2-Octaprenyl-3-methyl-5-hydroxy-6-methoxy-1,4-benzoquinone <-> H+ + S-Adenosyl-homocysteine + Ubiquinone-8  (cytosol)
   Genes: JBBMFH010000001_1_289

9. S-adenosyl-L-methionine:2-hexaprenyl-3-methyl-5-hydroxy-6-methoxy-1,4-benzoquinone 3-O-methyltransferase (rxn13186_c0), EC 2.1.1.114
   S-Adenosyl-L-methionine + 2-Hexaprenyl-3-methyl-5-hydroxy-6-methoxy-1,4-benzoquinone <-> S-Adenosyl-homocysteine + Ubiquinone-6  (cytosol)
   Genes: JBBMFH010000001_1_289

10. S-adenosyl-L-methionine:3-Polyprenyl-4,5-dihydroxylate5-O-methyltransferase (rxn14042_c0), EC 2.1.1.114
   S-Adenosyl-L-methionine + 3-Polyprenyl-4,5-dihydroxybenzoate <-> H+ + S-Adenosyl-homocysteine + 3-Polyprenyl-4-hydroxy-5-methoxybenzoate  (cytosol)
   Genes: JBBMFH010000001_1_289

11. R08781 (rxn15785_c0), EC 2.1.1.64
   S-Adenosyl-L-methionine + 2-Polyprenyl-3-methyl-5-hydroxy-6-methoxy-1,4-benzoquinone <-> H+ + S-Adenosyl-homocysteine + Q  (cytosol)
   Genes: JBBMFH010000001_1_289

12. rxn03391 (rxn03391_c0), EC 2.1.1.201
   S-Adenosyl-L-methionine + 2-Hexaprenyl-6-methoxy-1,4-benzoquinone -> H+ + S-Adenosyl-homocysteine + 2-Hexaprenyl-3-methyl-6-methoxy-1,4-benzoquinone  (cytosol)
   Genes: JBBMFH010000018_1_33

13. rxn03397_c0, EC 2.1.1.201
   S-Adenosyl-L-methionine + 2-Octaprenyl-6-methoxy-1,4-benzoquinone -> H+ + S-Adenosyl-homocysteine + 2-Octaprenyl-3-methyl-6-methoxy-1,4-benzoquinone  (cytosol)
   Genes: JBBMFH010000018_1_33

14. 2-Octaprenyl-6-methoxy-benzoquinol methylase (rxn09039_c0), EC 2.1.1.201
   S-Adenosyl-L-methionine + 2-Octaprenyl-6-methoxy-1,4-benzoquinol -> H+ + S-Adenosyl-homocysteine + 2-Octaprenyl3-methyl-6-methoxy- 1,4-benzoquinol  (cytosol)
   Genes: JBBMFH010000018_1_33

15. R08774 (rxn15783_c0), EC 2.1.1.201
   S-Adenosyl-L-methionine + 2-Polyprenyl-6-methoxy-1,4-benzoquinone -> H+ + S-Adenosyl-homocysteine + 2-Polyprenyl-3-methyl-6-methoxy-1,4-benzoquinone  (cytosol)
   Genes: JBBMFH010000018_1_33